Starch and sucrose metabolism in an organism or community that the file does not name
Subsystem of GCF_964062635.1_Pediococcus_ethanolidurans_CIRM-BIA2669_protein_gapfilled_noO2_appliedMedium (Shinzen31/models_gapfilled), a genome-scale metabolic model of an organism or community that the file does not name. It holds 6 reactions and 4 genes.
The model file names no subsystems; reactions are grouped by the subsystem or pathway that their identifiers have in BiGG, VMH, KEGG or MetaCyc, so a group may be only a fragment of its pathway.

reaction | equation | compartment | EC | gene rule | PMID
Maltose:phosphate 1-beta-D-glucosyltransferase | Phosphate + Maltose <-> beta-D-Glucose 1-phosphate + D-Glucose | cytosol | 2.4.1.8 | WP_216753720.1 | -
alpha,alpha-Trehalose:orthophosphate beta-D-glucosyltransferase | TRHL + Phosphate <-> D-Glucose + beta-D-Glucose 1-phosphate | cytosol | 2.4.1.64 | WP_216753720.1 | -
alpha,alpha-Trehalose-6-phosphate phosphoglucohydrolase | H2O + Trehalose 6-phosphate <-> D-Glucose + D-glucose-6-phosphate | cytosol | 3.2.1.122, 3.2.1.93 | WP_263766173.1 | -
beta-D-Glucose 1-phosphate 1,6-phosphomutase | beta-D-Glucose 1-phosphate <-> beta-D-Glucose 6-phosphate | cytosol | 5.4.2.6 | WP_367369358.1 | -
maltose glucohydrolase | H2O + Maltose -> 2 D-Glucose | cytosol | 3.2.1.20 | WP_260365886.1 | -
rxn39960_c0 | Starch <-> TRHL | cytosol | - | - | -